NAD metabolism in Salmonella enterica subsp enterica serovar Dublin str UC16
Subsystem of AGORA2 Salmonella enterica subsp enterica serovar Dublin str UC16, a genome-scale metabolic model of Salmonella enterica subsp enterica serovar Dublin str UC16, version 2.01. It holds 19 reactions and 29 genes.

reaction | equation | compartment | EC | gene rule | PMID
ASPO1: L-aspartate oxidase | L-aspartate + H2O + O2 → Hydrogen peroxide + Ammonium + Oxaloacetate | cytosol | 1.4.3.16 | A670_RS09935 or WP_000989179.1 | -
ASPO5: L-aspartate oxidase | L-aspartate + Fumarate → H+ + Iminoaspartate + Succinate | cytosol | 1.4.3.16 | - | -
QULNS: quinolinate synthase | Dihydroxyacetone phosphate + Iminoaspartate → 2 H2O + phosphate + quinolinate(2-) | cytosol | 4.1.99.- | 1192688.3.4660.peg | -
NNDPR: Nicotinate-Nucleotide Diphosphorylase (Carboxylating) | 2 H+ + 5-Phospho-alpha-D-ribose 1-diphosphate + quinolinate(2-) → CO2 + Nicotinate D-ribonucleotide + Diphosphate | cytosol | 2.4.2.19 | 1192688.3.1954.peg | -
NNATr: Nicotinate-Nucleotide Adenylyltransferase | ATP + H+ + Nicotinate D-ribonucleotide → Deamino-NAD+ + Diphosphate | cytosol | 2.7.7.1, 2.7.7.18 | 1192688.3.1498_4.peg | -
NADS1: NAD synthase (nh3) | ATP + Deamino-NAD+ + Ammonium → AMP + H+ + NAD+ + Diphosphate | cytosol | 6.3.1.5, 6.3.5.1 | 1192688.3.4367.peg | -
NADS2: NAD Synthase (Glutamine-Hydrolysing) | ATP + Deamino-NAD+ + L-glutamine + H2O → AMP + L-glutamate + H+ + NAD+ + Diphosphate | cytosol | 6.3.5.1 | WP_000970028.1 | -
NNDMBRT: Nicotinate-nucleotide dimethylbenzimidazole phosphoribosyltransferase | 5,6-Dimethylbenzimidazole + Nicotinate D-ribonucleotide → N1-(5-Phospho-alpha-D-ribosyl)-5,6-dimethylbenzimidazole + H+ + Nicotinate | cytosol | 2.4.2.21 | WP_001193983.1 or A670_RS10355 | -
NAPRT: NAPRTase | H+ + Nicotinate + 5-Phospho-alpha-D-ribose 1-diphosphate → Nicotinate D-ribonucleotide + Diphosphate | cytosol | 2.4.2.11 | A670_RS29035 or WP_000191404.1 | -
NT5C: Nicotinate D-Ribonucleotide Phosphohydrolase | H2O + Nicotinate D-ribonucleotide → Nicotinate D-ribonucleoside + phosphate | cytosol | 3.1.3.-, 3.1.3.5 | A670_RS24745 or A670_RS08135 or A670_RS08540 | -
NP1_r: nucleotide phosphatase | H+ + Nicotinate + alpha-D-Ribose 1-phosphate ⇌ Nicotinate D-ribonucleoside + phosphate | cytosol | 2.4.2.1 | A670_RS08835 or (WP_001119760.1 or WP_000224865.1) | -
ASPO6: L-aspartate oxidase | L-aspartate + O2 → Hydrogen peroxide + H+ + Iminoaspartate | cytosol | 1.4.3.16 | 1192688.3.3809.peg | -
NADK: NAD Kinase | ATP + NAD+ → ADP + H+ + NADP+ | cytosol | 2.7.1.23 | A670_RS21595 | -
NADK2: NAD kinase (dTTP) | dTTP + NAD+ → dTDP + H+ + NADP+ | cytosol | 2.7.1.23 | A670_RS21595 | -
NMNAT: nicotinamide-nucleotide adenylyltransferase | ATP + H+ + NMN → NAD+ + Diphosphate | cytosol | 2.7.7.1, 2.7.7.18 | A670_RS08805 or A670_RS16175 | -
NMNPH: NMN phosphatase | ADP + H+ + NMN → ATP + N-Ribosylnicotinamide | cytosol | 3.1.3.2 | A670_RS08805 or A670_RS08495 | -
PNP: Purine-Nucleoside Phosphorylase | phosphate + N-Ribosylnicotinamide ⇌ H+ + Nicotinamide + alpha-D-Ribose 1-phosphate | cytosol | 2.4.2.-, 2.4.2.1 | A670_RS08835 or (WP_000224865.1 or WP_001119760.1) | -
NNAM: nicotinamidase | H2O + Nicotinamide → Nicotinate + Ammonium | cytosol | 3.5.1.19 | A670_RS16520 or WP_000106466.1 | -
THD1: NAD(P) transhydrogenase (B-specific) | NAD+ + NADPH ⇌ NADH + NADP+ | cytosol | 1.6.1.1 | (A670_RS0106900 or WP_001120788.1) or A670_RS13925 or (WP_000014059.1 or A670_RS13920) | -